RNA degradation - Microbulbifer sp. A4B17
KEGG pathway mii03018
Organism: Microbulbifer sp. A4B17 (Prokaryotes > Bacteria > other Gammaproteobacteria > Microbulbifer)
Genes are placed on KEGG's reference pathway by orthology. The organism may not use every step.
Class: Genetic Information Processing > Folding, sorting and degradation

## Genes
- BTJ40_20165: RNA pyrophosphohydrolase [K08311; EC 3.6.1.-]
- BTJ40_13395: ribonuclease E [K08300; EC 3.1.26.12]
- BTJ40_17220: ATP-dependent RNA helicase RhlB [K03732; EC 5.6.2.7]
- BTJ40_06420: phosphopyruvate hydratase [K01689; EC 4.2.1.11]
- pnp (BTJ40_17955): polyribonucleotide nucleotidyltransferase [K00962; EC 2.7.7.8]
- BTJ40_19820: ATP-dependent RNA helicase [K11927; EC 5.6.2.7]
- rnr (BTJ40_01610): ribonuclease R [K12573; EC 3.1.13.1]
- BTJ40_04375: ATP-dependent RNA helicase [K05592; EC 5.6.2.7]
- recQ (BTJ40_07720): DNA helicase RecQ [K03654; EC 5.6.2.4]
- rho (BTJ40_01200): transcription termination factor Rho [K03628]
- BTJ40_05730: transcription termination factor Rho [K03628]
- BTJ40_18430: molecular chaperone DnaK [K04043]
- groL (BTJ40_05555): chaperonin GroEL [K04077; EC 5.6.1.7]
- BTJ40_01415: RNA chaperone Hfq [K03666]
- ppk1 (BTJ40_19450): polyphosphate kinase 1 [K00937; EC 2.7.4.1]
- ppk1 (BTJ40_19455): polyphosphate kinase 1 [K00937; EC 2.7.4.1]
- BTJ40_17905: polynucleotide adenylyltransferase PcnB [K00970; EC 2.7.7.19]
